One subsystem of Lactobacillus rhamnosus strain AMC010 (Tjmoutinho/Lactobacillus), a genome-scale metabolic model of Lacticaseibacillus rhamnosus: 8 reactions and 10 genes.
The model file names no subsystems; reactions are grouped by the subsystem or pathway that their identifiers have in BiGG, VMH, KEGG or MetaCyc, so a group may be only a fragment of its pathway.

reaction | equation | compartment | EC | gene rule | PMID
dTTP:alpha-D-glucose-1-phosphate thymidylyltransferase | Glucose-1-phosphate + TTP <-> PPi + dTDPglucose | cytosol | 2.7.7.24 | 47715_._246_._peg_._1424 or 47715_._246_._peg_._1425 | -
dTDPglucose 4,6-hydro-lyase | dTDPglucose -> H2O + dTDP-4-oxo-6-deoxy-D-glucose | cytosol | 4.2.1.46 | 47715_._246_._peg_._1422 | -
dTDP-4-dehydro-6-deoxy-D-glucose 3,5-epimerase | dTDP-4-oxo-6-deoxy-D-glucose <-> dTDP-4-oxo-L-rhamnose | cytosol | 5.1.3.13 | 47715_._246_._peg_._1423 or 47715_._246_._peg_._2952 | -
dTDP-6-deoxy-L-mannose:NADP+ 4-oxidoreductase | NADP + dTDP-rhamnose <-> NADPH + H+ + dTDP-4-oxo-L-rhamnose | cytosol | 1.1.1.133 | 47715_._246_._peg_._1421 or 47715_._246_._peg_._1421 | -
1D-myo-Inositol 3-phosphate phosphohydrolase | H2O + Inositol 3-phosphate -> Phosphate + L-Inositol | cytosol | 3.1.3.25 | 47715_._246_._peg_._818 | -
myo-Inositol:NAD+ 2-oxidoreductase | NAD + L-Inositol <-> NADH + H+ + 2-Inosose | cytosol | 1.1.1.18 | 47715_._246_._peg_._1902 | -
ATP:streptomycin 6-phosphotransferase | ATP + Streptomycin <-> ADP + Streptomycin 6-phosphate | cytosol | 2.7.1.72 | 47715_._246_._peg_._461 | -
ATP:D-glucose 6-phosphotransferase | ATP + D-Glucose <-> ADP + H+ + D-glucose-6-phosphate | cytosol | 2.7.1.1, 2.7.1.2 | 47715_._246_._peg_._99 | -

Subsystem: Streptomycin biosynthesis